One subsystem of Model Exported from COBRA Toolbox (VorholtLab/PhyllosphereDynamics), a genome-scale metabolic model of an organism or community that the file does not name: 29 reactions and 30 genes.

reaction | equation | compartment | EC | gene rule | PMID
2-Methylacetyl-CoA thiolase | 2-Methyl-3-acetoacetyl-CoA + CoA => Acetyl-CoA + Propanoyl-CoA | cytosol | 2.3.1.16, 2.3.1.9 | WP_056432733.1 or WP_056433842.1 or WP_056436840.1 | -
2-isopropylmalate synthase | 3-Methyl-2-oxobutanoate + Acetyl-CoA + H_2O => 3-Carboxy-3-hydroxy-4-methylpentanoate + CoA + H+ | cytosol | 2.3.3.13 | WP_055972407.1 | -
2-isopropylmalate hydratase | 2-Isopropylmaleate + H_2O <=> 3-Carboxy-3-hydroxy-4-methylpentanoate | cytosol | 4.2.1.33 | WP_055971809.1 and WP_055971812.1 | -
3-oxoacid CoA-transferase (Succinyl-CoA: acetoacetate) | Acetoacetate + Succinyl-CoA <=> Acetoacetyl-CoA + Succinate | cytosol | 2.8.3.5 | WP_056439489.1 or (WP_056439359.1 and WP_056439489.1) | -
Dihydroxy-acid dehydratase (2,3-dihydroxy-3-methylbutanoate) | (R)-2,3-Dihydroxy-3-methylbutanoate => 3-Methyl-2-oxobutanoate + H_2O | cytosol | 4.2.1.9 | WP_054145651.1 | -
2-oxoisovalerate dehydrogenase (acylating; 3-methyl-2-oxobutanoate) | 3-Methyl-2-oxobutanoate + CoA + NAD+ => CO_2 + Isobutyryl-CoA + NADH | cytosol | 1.2.1.25 | WP_056431780.1 and WP_056431782.1 and WP_056431918.1 | -
2-oxoisovalerate dehydrogenase (acylating; 4-methyl-2-oxopentaoate) | 4-Methyl-2-oxopentanoate + CoA + NAD+ <=> CO_2 + Isovaleryl-CoA + NADH | cytosol | 1.2.1.25 | WP_056431780.1 and WP_056431782.1 and WP_056431918.1 | -
3-Methylbutanoyl-CoA:(acceptor) 2,3-oxidoreductase | FAD + Isovaleryl-CoA <=> 3-Methylbut-2-enoyl-CoA + FADH2 | cytosol | 1.3.8.4, 1.3.8.7, 1.3.99.10 | WP_056434336.1 | -
Methylcrotonoyl-CoA carboxylase | 3-Methylbut-2-enoyl-CoA + ATP + Bicarbonate => 3-Methylglutaconyl-CoA + ADP + H+ + Phosphate | cytosol | 6.4.1.4 | WP_056434331.1 and WP_156361107.1 | -
Methylglutaconyl-CoA hydratase | 3-Methylglutaconyl-CoA + H_2O <=> Hydroxymethylglutaryl CoA | cytosol | 4.2.1.18 | - | -
Valine transaminase | 2-Oxoglutarate + L-Valine <=> 3-Methyl-2-oxobutanoate + L-Glutamate | cytosol | 2.6.1.42, 2.6.1.6 | WP_055972358.1 or WP_055978278.1 | -
Valine-pyruvate aminotransferase | 3-Methyl-2-oxobutanoate + L-Alanine <=> Pyruvate + L-Valine | cytosol | 2.6.1.66 | WP_055975790.1 | -
Acetolactate synthase | (S)-2-Acetolactate + Thiamine diphosphate <=> Hydroxy ethyl Thiamin diphosphate + Pyruvate | cytosol | 2.2.1.6 | WP_201780634.1 | -
Acetolactate synthase | H+ + 2 Pyruvate => (S)-2-Acetolactate + CO_2 | cytosol | 2.2.1.6 | WP_043593980.1 and WP_235477835.1 | -
Ketol-acid reductoisomerase (2,3-dihydroxy-3-methylbutanoate) | (R)-2,3-Dihydroxy-3-methylbutanoate + NADP+ <=> (S)-2-Acetolactate + H+ + NADPH | cytosol | 1.1.1.383, 1.1.1.86 | WP_055971781.1 | -
Isoleucine transaminase | 2-Oxoglutarate + L-Isoleucine <=> (S)-3-Methyl-2-oxopentanoate + L-Glutamate | cytosol | 2.6.1.42 | WP_055972358.1 or WP_055978278.1 | -
2-oxoisovalerate dehydrogenase (acylating; 3-methyl-2-oxopentanoate) | (S)-3-Methyl-2-oxopentanoate + CoA + NAD+ => 2-Methylbutanoyl-CoA + CO_2 + NADH | cytosol | 1.2.1.25 | WP_056431780.1 and WP_056431782.1 and WP_056431918.1 | -
2-oxoisovalerate dehydrogenase (acylating; 3-methyl-2-oxopentanoate) | 2-Methylbutanoyl-CoA + FAD => Trans-2-Methylbut-2-enoyl-CoA + FADH2 | cytosol | 1.3.99.3 | - | -
2 Methylprop 2 enoyl CoA  2 Methylbut 2 enoyl CoA | Trans-2-Methylbut-2-enoyl-CoA + H_2O => (S)-3-Hydroxy-2-methylbutyryl-CoA | cytosol | 4.2.1.17 | WP_056432545.1 or WP_056433586.1 or WP_056436476.1 or WP_056436829.1 | -
Branched-chain-amino-acid transaminase | (S)-3-Methyl-2-oxopentanoate + L-Glutamate <=> 2-Oxoglutarate + L-Isoleucine | cytosol | - | WP_055972358.1 | -
Leucine transaminase | 2-Oxoglutarate + L-Leucine <=> 4-Methyl-2-oxopentanoate + L-Glutamate | cytosol | 2.6.1.42, 2.6.1.6, 2.6.1.67 | WP_055972358.1 or WP_055978278.1 | -
L leucine dehydrogenase | H_2O + L-Leucine + NAD+ <=> 4-Methyl-2-oxopentanoate + H+ + NADH + Ammonium | cytosol | 1.4.1.9 | WP_056430143.1 | -
3-hydroxyisobutyryl-CoA hydrolase | (S)-3-Hydroxyisobutyryl-CoA + H_2O => 3-Hydroxy-2-methylpropanoate + CoA + H+ | cytosol | 3.1.2.4 | WP_056436825.1 | -
3 hydroxyisobutyrate dehydrogenase | 3-Hydroxy-2-methylpropanoate + NAD+ => 2-Methyl-3-oxopropanoate + H+ + NADH | cytosol | - | WP_056436831.1 | -
Methylmalonate semialdehyde dehydrogenase | 2-Methyl-3-oxopropanoate + CoA + NAD+ => CO_2 + NADH + Propanoyl-CoA | cytosol | 1.2.1.27 | WP_055975974.1 | -
3-isopropylmalate dehydratase | 3-Carboxy-2-hydroxy-4-methylpentanoate <=> 2-Isopropylmaleate + H_2O | cytosol | 4.2.1.33 | WP_055971809.1 and WP_055971812.1 | -
Ketol-acid reductoisomerase (2-Acetolactate) | (S)-2-Aceto-2-hydroxybutanoate + H+ + NADPH <=> (R)-2,3-Dihydroxy-3-methylpentanoate + NADP+ | cytosol | 1.1.1.86 | WP_055971781.1 | -
Dihydroxy-acid dehydratase (2,3-dihydroxy-3-methylpentanoate) | (R)-2,3-Dihydroxy-3-methylpentanoate => (S)-3-Methyl-2-oxopentanoate + H_2O | cytosol | 4.2.1.9 | WP_054145651.1 | -
2-Oxo-4-methyl-3-carboxypentanoate decarboxylation | 3-Carboxy-4-methyl-2-oxopentanoate + H+ => 4-Methyl-2-oxopentanoate + CO_2 | cytosol | 1.1.1.85 | - | -

Subsystem: Valine, leucine, and isoleucine metabolism